# Metabolic pathways - Acinetobacter sp. P1332 (part 4 of 4)
KEGG pathway acpz01100
Organism: Acinetobacter sp. P1332 (Prokaryotes > Bacteria > other Gammaproteobacteria > Acinetobacter)
Derived from the reference map by orthology, which does not show that the pathway is active here.
Only part of this genome's gene assignments is listed here.

[Further reactions]
Pyruvate <=> (R)-Lactate. (R)-Lactate + NAD+ <=> Pyruvate + NADH + H+ (R00704, EC 1.1.1.28). Catalysed by D-lactate dehydrogenase (quinone): dld (ACFN7Z_11070).
L-Cysteine <=> D-Cysteine (R00903, EC 5.1.1.10). Catalysed by amino-acid racemase: alr.
Pyruvate <=> (R)-Lactate. (R)-Lactate + Quinone <=> Pyruvate + Hydroquinone (R11591, EC 1.1.5.12). Catalysed by D-lactate dehydrogenase (quinone): dld.
2-Oxoglutarate <=> Succinyl-CoA. 2-Oxoglutarate + CoA + NAD+ <=> Succinyl-CoA + CO2 + NADH + H+ (R08549, EC 1.2.1.105). Catalysed by dihydrolipoyl dehydrogenase: lpdA; 2-oxoglutarate dehydrogenase E2 component (dihydrolipoamide succinyltransferase): odhB.
L-Glutamine <=> D-Glutamine (R00579, EC 5.1.1.10). Catalysed by amino-acid racemase: alr.
2-Methylprop-2-enoyl-CoA <=> (S)-3-Hydroxyisobutyryl-CoA. 2-Methylprop-2-enoyl-CoA + H2O <=> (S)-3-Hydroxyisobutyryl-CoA (R04224, EC 4.2.1.17). Catalysed by 3-hydroxyacyl-CoA dehydrogenase / enoyl-CoA hydratase / 3-hydroxybutyryl-CoA epimerase / enoyl-CoA isomerase: fadB.
L-Phenylalanine <=> 2-Phenylacetamide. L-Phenylalanine + Oxygen <=> 2-Phenylacetamide + CO2 (R00698, EC 1.11.1.21). Catalysed by catalase-peroxidase: katG (ACFN7Z_15405).
4-Coumaryl alcohol <=> p-Hydroxyphenyl lignin (R04007, EC 1.11.1.21). Catalysed by catalase-peroxidase: katG.
Coniferyl alcohol <=> Guaiacyl lignin (R02596, EC 1.11.1.21). Catalysed by catalase-peroxidase: katG.
Sinapyl alcohol <=> Syringyl lignin (R03919, EC 1.11.1.21). Catalysed by catalase-peroxidase: katG.
Itaconate <=> Itaconyl-CoA. ATP + Itaconate + CoA <=> ADP + Orthophosphate + Itaconyl-CoA (R02404, EC 6.2.1.5). Catalysed by succinyl-CoA synthetase alpha subunit: sucD; succinyl-CoA synthetase beta subunit: sucC.
GTP <=> GMP. GTP + H2O <=> GMP + Diphosphate (R00426, EC 3.6.1.9). Catalysed by nucleoside triphosphate diphosphatase: mazG.
GTP <=> Guanosine 3'-diphosphate 5'-triphosphate. ATP + GTP <=> AMP + Guanosine 3'-diphosphate 5'-triphosphate (R00429, EC 2.7.6.5). Catalysed by GTP diphosphokinase / guanosine-3',5'-bis(diphosphate) 3'-diphosphatase: ACFN7Z_01540.
Guanosine 3'-diphosphate 5'-triphosphate <=> Guanosine 3',5'-bis(diphosphate). Guanosine 3'-diphosphate 5'-triphosphate + H2O <=> Guanosine 3',5'-bis(diphosphate) + Orthophosphate (R03409, EC 3.6.1.11, 3.6.1.40). Catalysed by exopolyphosphatase / guanosine-5'-triphosphate,3'-diphosphate pyrophosphatase: ppx (ACFN7Z_14410).
Guanosine 3',5'-bis(diphosphate) <=> GDP. Guanosine 3',5'-bis(diphosphate) + H2O <=> GDP + Diphosphate (R00336, EC 3.1.7.2). Catalysed by GTP diphosphokinase / guanosine-3',5'-bis(diphosphate) 3'-diphosphatase: ACFN7Z_01540.
Guanine <=> GMP. GMP + Diphosphate <=> Guanine + 5-Phospho-alpha-D-ribose 1-diphosphate (R01229, EC 2.4.2.8). Catalysed by hypoxanthine phosphoribosyltransferase: hpt (ACFN7Z_17495).
Xanthine <=> Xanthosine 5'-phosphate. Xanthosine 5'-phosphate + Diphosphate <=> Xanthine + 5-Phospho-alpha-D-ribose 1-diphosphate (R02142, EC 2.4.2.8). Catalysed by hypoxanthine phosphoribosyltransferase: hpt.
Xanthosine 5'-phosphate <=> Xanthosine. Xanthosine 5'-phosphate + H2O <=> Xanthosine + Orthophosphate (R02719, EC 3.1.3.5). Catalysed by 5'/3'-nucleotidase: surE.
dGTP <=> dGMP. dGTP + H2O <=> dGMP + Diphosphate (R01855, EC 3.6.1.-). Catalysed by XTP/dITP diphosphohydrolase: rdgB (ACFN7Z_15040).
Deoxyguanosine <=> dGMP. dGMP + H2O <=> Deoxyguanosine + Orthophosphate (R01968, EC 3.1.3.5). Catalysed by 5'/3'-nucleotidase: surE.
Tetrahydrofolate <=> 10-Formyltetrahydrofolate. 10-Formyltetrahydrofolate + H2O <=> Formate + Tetrahydrofolate (R00944, EC 3.5.1.10). Catalysed by formyltetrahydrofolate deformylase: purU (ACFN7Z_15150).
Tetrahydrofolate <=> 10-Formyltetrahydrofolate. L-Methionyl-tRNA + 10-Formyltetrahydrofolate <=> Tetrahydrofolate + N-Formylmethionyl-tRNA (R03940, EC 2.1.2.9). Catalysed by methionyl-tRNA formyltransferase: fmt (ACFN7Z_00190).
Tetrahydrofolate <=> 5,10-Methenyltetrahydrofolate. 5'-Phosphoribosylglycinamide + 5,10-Methenyltetrahydrofolate + H2O <=> 5'-Phosphoribosyl-N-formylglycinamide + Tetrahydrofolate (R04326, EC 2.1.2.2). Catalysed by phosphoribosylglycinamide formyltransferase 1: purN.
AMP <=> Adenine. AMP + Diphosphate <=> Adenine + 5-Phospho-alpha-D-ribose 1-diphosphate (R00190, EC 2.4.2.7). Catalysed by adenine phosphoribosyltransferase: ACFN7Z_11730.
ATP <=> AMP. ATP + H2O <=> AMP + Diphosphate (R00087, EC 3.6.1.9). Catalysed by nucleoside triphosphate diphosphatase: mazG.
3',5'-Cyclic AMP <=> AMP. 3',5'-Cyclic AMP + H2O <=> AMP (R00191, EC 3.1.4.53). Catalysed by 3',5'-cyclic-AMP phosphodiesterase: cpdA (ACFN7Z_16245).
dAMP <=> Deoxyadenosine. dAMP + H2O <=> Deoxyadenosine + Orthophosphate (R02088, EC 3.1.3.5). Catalysed by 5'/3'-nucleotidase: surE.
Dimethyl sulfone <=> Methanesulfonic acid. Dimethyl sulfone + 2 Reduced FMN + 2 Oxygen <=> Methanesulfonic acid + Formaldehyde + 2 FMN + 2 H2O (R10203, EC 1.14.14.35). Catalysed by dimethylsulfone monooxygenase: sfnG (ACFN7Z_00785).
Methanesulfonic acid <=> Sulfite. Methanesulfonic acid + Reduced FMN + Oxygen <=> FMN + Sulfite + H2O + Formaldehyde (R10206, EC 1.14.14.34, 1.14.14.5). Catalysed by alkanesulfonate monooxygenase: ssuD (ACFN7Z_17330).
1-(5'-Phosphoribosyl)-5-amino-4-imidazolecarboxamide <=> 5-Amino-4-imidazolecarboxyamide. 1-(5'-Phosphoribosyl)-5-amino-4-imidazolecarboxamide + Diphosphate <=> 5-Amino-4-imidazolecarboxyamide + 5-Phospho-alpha-D-ribose 1-diphosphate (R04378, EC 2.4.2.7). Catalysed by adenine phosphoribosyltransferase: ACFN7Z_11730.
IMP <=> Hypoxanthine. IMP + Diphosphate <=> Hypoxanthine + 5-Phospho-alpha-D-ribose 1-diphosphate (R01132, EC 2.4.2.8). Catalysed by hypoxanthine phosphoribosyltransferase: hpt.
Dimethylallyl diphosphate <=> tRNA containing 6-isopentenyladenosine. Dimethylallyl diphosphate + tRNA adenine <=> Diphosphate + tRNA containing 6-isopentenyladenosine (R01122, EC 2.5.1.75). Catalysed by tRNA dimethylallyltransferase: miaA (ACFN7Z_07400).
D-Fructose 1-phosphate <=> Glycerone phosphate. D-Fructose 1-phosphate <=> Glycerone phosphate + D-Glyceraldehyde (R02568, EC 4.1.2.13). Catalysed by fructose-bisphosphate aldolase, class II: fba.
D-Fructose 1-phosphate <=> D-Fructose 1,6-bisphosphate. ATP + D-Fructose 1-phosphate <=> ADP + D-Fructose 1,6-bisphosphate (R13203, EC 2.7.1.56). Catalysed by 1-phosphofructokinase: pfkB (ACFN7Z_17020).
CTP <=> CMP. CTP + H2O <=> CMP + Diphosphate (R00515, EC 3.6.1.9). Catalysed by nucleoside triphosphate diphosphatase: mazG.
CMP <=> Cytidine. CMP + H2O <=> Cytidine + Orthophosphate (R00511, EC 3.1.3.5). Catalysed by 5'/3'-nucleotidase: surE.
CDP <=> CMP. ATP + CMP <=> ADP + CDP (R00512, EC 2.7.4.25). Catalysed by CMP/dCMP kinase: cmk (ACFN7Z_07535).
dCTP <=> dUTP. dCTP + H2O <=> dUTP + Ammonia (R02325, EC 3.5.4.13). Catalysed by dCTP deaminase: dcd (ACFN7Z_12225).
dUDP <=> dUMP. ATP + dUMP <=> ADP + dUDP (R02098, EC 2.7.4.9). Catalysed by dTMP kinase: tmk.
L-Serine <=> D-Serine (R00589, EC 5.1.1.10). Catalysed by amino-acid racemase: alr.
L-Serine <=> 5,10-Methylenetetrahydromethanopterin. L-Serine + 5,6,7,8-Tetrahydromethanopterin <=> 5,10-Methylenetetrahydromethanopterin + Glycine + H2O (R09099, EC 2.1.2.1). Catalysed by glycine hydroxymethyltransferase: glyA.
Chitobiose <=> N-Acetyl-D-glucosamine. Chitobiose + H2O <=> 2 N-Acetyl-D-glucosamine (R00022, EC 3.2.1.52). Catalysed by beta-N-acetylhexosaminidase: nagZ (ACFN7Z_14910).
Uroporphyrinogen I <=> Coproporphyrinogen I. Uroporphyrinogen I <=> Coproporphyrinogen I + 4 CO2 (R04972, EC 4.1.1.37). Catalysed by uroporphyrinogen decarboxylase: hemE.
Heme <=> Heme O. Heme + H2O + trans,trans-Farnesyl diphosphate <=> Heme O + Diphosphate (R07411, EC 2.5.1.141). Catalysed by heme o synthase: cyoE (ACFN7Z_06005).
Hydroxyproline <=> L-1-Pyrroline-3-hydroxy-5-carboxylate. Hydroxyproline + NAD+ <=> L-1-Pyrroline-3-hydroxy-5-carboxylate + NADH + H+ (R03291, EC 1.5.1.2). Catalysed by pyrroline-5-carboxylate reductase: proC.
Hydroxyproline <=> L-1-Pyrroline-3-hydroxy-5-carboxylate. Hydroxyproline + NADP+ <=> L-1-Pyrroline-3-hydroxy-5-carboxylate + NADPH + H+ (R03293, EC 1.5.1.2). Catalysed by pyrroline-5-carboxylate reductase: proC.
UMP <=> UTP. UTP + H2O <=> UMP + Diphosphate (R00662, EC 3.6.1.9). Catalysed by nucleoside triphosphate diphosphatase: mazG.
UMP <=> Uridine. UMP + H2O <=> Uridine + Orthophosphate (R00963, EC 3.1.3.5). Catalysed by 5'/3'-nucleotidase: surE.
UMP <=> Uracil. UMP + Diphosphate <=> Uracil + 5-Phospho-alpha-D-ribose 1-diphosphate (R00966, EC 2.4.2.9). Catalysed by uracil phosphoribosyltransferase: upp (ACFN7Z_03790).
2-Polyprenyl-6-methoxyphenol <=> 2-Polyprenyl-6-methoxy-1,4-benzoquinone. 2-Polyprenyl-6-methoxyphenol + Oxygen <=> 2-Polyprenyl-6-methoxy-1,4-benzoquinone + H2O (R08773, EC 1.14.13.-). Catalysed by 2-octaprenyl-6-methoxyphenol hydroxylase: ubiH.
Links Ubiquinol and Ubiquinone. 2 Ubiquinol + Oxygen + 4 H+ <=> 2 Ubiquinone + 2 H2O + 4 H+ (R11325, EC 7.1.1.7). Catalysed by cytochrome bd ubiquinol oxidase subunit II: cydB (ACFN7Z_06920), cydB (ACFN7Z_12880), cydB (ACFN7Z_14725).
Links Ubiquinol and Ubiquinone. 2 Ubiquinol + Oxygen + 8 H+ <=> 2 Ubiquinone + 2 H2O + 8 H+ (R11335, EC 7.1.1.3). Catalysed by cytochrome o ubiquinol oxidase subunit I: cyoB (ACFN7Z_06020).
meso-2,6-Diaminoheptanedioate <=> UDP-N-acetylmuramoyl-L-alanyl-gamma-D-glutamyl-meso-2,6-diaminopimelate. ATP + UDP-N-acetylmuramoyl-L-alanyl-D-glutamate + meso-2,6-Diaminoheptanedioate <=> ADP + Orthophosphate + UDP-N-acetylmuramoyl-L-alanyl-gamma-D-glutamyl-meso-2,6-diaminopimelate (R02788, EC 6.3.2.13). Catalysed by UDP-N-acetylmuramoyl-L-alanyl-D-glutamate--2,6-diaminopimelate ligase: ACFN7Z_01380.
UDP-N-acetylmuramoyl-L-alanyl-gamma-D-glutamyl-meso-2,6-diaminopimelate <=> UDP-N-acetylmuramoyl-L-alanyl-D-glutamyl-6-carboxy-L-lysyl-D-alanyl-D-alanine. ATP + UDP-N-acetylmuramoyl-L-alanyl-gamma-D-glutamyl-meso-2,6-diaminopimelate + D-Alanyl-D-alanine <=> ADP + Orthophosphate + UDP-N-acetylmuramoyl-L-alanyl-D-glutamyl-6-carboxy-L-lysyl-D-alanyl-D-alanine (R04617, EC 6.3.2.10). Catalysed by UDP-N-acetylmuramoyl-tripeptide--D-alanyl-D-alanine ligase: murF (ACFN7Z_01385).
UDP-N-acetylmuramoyl-L-alanyl-D-glutamyl-6-carboxy-L-lysyl-D-alanyl-D-alanine <=> Undecaprenyl-diphospho-N-acetylmuramoyl-L-alanyl-D-glutamyl-meso-2,6-diaminopimeloyl-D-alanyl-D-alanine. UDP-N-acetylmuramoyl-L-alanyl-D-glutamyl-6-carboxy-L-lysyl-D-alanyl-D-alanine + di-trans,poly-cis-Undecaprenyl phosphate <=> UMP + Undecaprenyl-diphospho-N-acetylmuramoyl-L-alanyl-D-glutamyl-meso-2,6-diaminopimeloyl-D-alanyl-D-alanine (R05630, EC 2.7.8.13). Catalysed by phospho-N-acetylmuramoyl-pentapeptide-transferase: mraY (ACFN7Z_01390).
Undecaprenyl-diphospho-N-acetylmuramoyl-L-alanyl-D-glutamyl-meso-2,6-diaminopimeloyl-D-alanyl-D-alanine <=> Undecaprenyl-diphospho-N-acetylmuramoyl-(N-acetylglucosamine)-L-alanyl-D-glutamyl-meso-2,6-diaminopimeloyl-D-alanyl-D-alanine. Undecaprenyl-diphospho-N-acetylmuramoyl-L-alanyl-D-glutamyl-meso-2,6-diaminopimeloyl-D-alanyl-D-alanine + UDP-N-acetyl-alpha-D-glucosamine <=> Undecaprenyl-diphospho-N-acetylmuramoyl-(N-acetylglucosamine)-L-alanyl-D-glutamyl-meso-2,6-diaminopimeloyl-D-alanyl-D-alanine + UDP (R05032, EC 2.4.1.227). Catalysed by UDP-N-acetylglucosamine--N-acetylmuramyl-(pentapeptide) pyrophosphoryl-undecaprenol N-acetylglucosamine transferase: murG (ACFN7Z_00635).
UDP-glucose <=> D-Glucose 1-phosphate. UDP-glucose + H2O <=> UMP + D-Glucose 1-phosphate (R00287, EC 3.6.1.9). Catalysed by nucleoside triphosphate diphosphatase: mazG.
alpha,alpha'-Trehalose 6-phosphate <=> alpha,alpha-Trehalose. alpha,alpha'-Trehalose 6-phosphate + H2O <=> alpha,alpha-Trehalose + Orthophosphate (R02778, EC 3.1.3.12). Catalysed by trehalose 6-phosphate phosphatase: otsB (ACFN7Z_19260).
Toluate <=> cis-1,2-Dihydroxy-4-methylcyclohexa-3,5-diene-1-carboxylate. Toluate + Oxygen + NADPH + H+ <=> cis-1,2-Dihydroxy-4-methylcyclohexa-3,5-diene-1-carboxylate + NADP+ (R05291, EC 1.14.12.-). Catalysed by benzoate/toluate 1,2-dioxygenase subunit alpha: benA; benzoate/toluate 1,2-dioxygenase subunit beta: benB; benzoate/toluate 1,2-dioxygenase reductase component: benC.
cis-1,2-Dihydroxy-4-methylcyclohexa-3,5-diene-1-carboxylate <=> 4-Methylcatechol. cis-1,2-Dihydroxy-4-methylcyclohexa-3,5-diene-1-carboxylate + NADP+ <=> 4-Methylcatechol + CO2 + NADPH + H+ (R05293, EC 1.3.1.67). Catalysed by dihydroxycyclohexadiene carboxylate dehydrogenase: benD.
3-Hydroxyanthranilate <=> Cinnavalininate. 2 3-Hydroxyanthranilate + 4 Oxygen <=> Cinnavalininate + 2 Superoxide + 2 Hydrogen peroxide + 2 H+ (R02670, EC 1.11.1.21). Catalysed by catalase-peroxidase: katG.
Nicotinate D-ribonucleotide <=> Nicotinate. Nicotinate D-ribonucleotide + Diphosphate + ADP + Orthophosphate <=> Nicotinate + 5-Phospho-alpha-D-ribose 1-diphosphate + ATP + H2O + H+ (R01724, EC 6.3.4.21). Catalysed by nicotinate phosphoribosyltransferase: pncB (ACFN7Z_00415).
Nicotinate <=> Nicotinamide. Nicotinamide + H2O <=> Nicotinate + Ammonia (R01268, EC 3.5.1.19). Catalysed by nicotinamidase/pyrazinamidase: pncA (ACFN7Z_00375).
Nicotinate D-ribonucleotide <=> Deamino-NAD+. Deamino-NAD+ + H2O <=> AMP + Nicotinate D-ribonucleotide (R03004, EC 3.6.1.22, 3.6.1.9). Catalysed by NAD+ diphosphatase: nudC (ACFN7Z_11200), nudC (ACFN7Z_13165); nucleoside triphosphate diphosphatase: mazG.
Nicotinate D-ribonucleotide <=> Nicotinate D-ribonucleoside. Nicotinate D-ribonucleotide + H2O <=> Nicotinate D-ribonucleoside + Orthophosphate (R03346, EC 3.1.3.5). Catalysed by 5'/3'-nucleotidase: surE.
NAD+ <=> NADP+. NADPH + NAD+ <=> NADP+ + NADH (R00112, EC 1.6.1.1). Catalysed by NAD(P) transhydrogenase: sthA (ACFN7Z_10955).
dCDP <=> dCMP. ATP + dCMP <=> ADP + dCDP (R01665, EC 2.7.4.25). Catalysed by CMP/dCMP kinase: cmk.
L-Alanine <=> D-Alanine (R00401, EC 5.1.1.1). Catalysed by alanine racemase: alr (ACFN7Z_05970), alr (ACFN7Z_14080).
(1R,6S)-1,6-Dihydroxycyclohexa-2,4-diene-1-carboxylate <=> Benzoate. Benzoate + NADPH + H+ + Oxygen <=> (1R,6S)-1,6-Dihydroxycyclohexa-2,4-diene-1-carboxylate + NADP+ (R05622, EC 1.14.12.10). Catalysed by benzoate/toluate 1,2-dioxygenase subunit alpha: benA; benzoate/toluate 1,2-dioxygenase subunit beta: benB; benzoate/toluate 1,2-dioxygenase reductase component: benC.
L-Arginine <=> D-Arginine (R00567, EC 5.1.1.10). Catalysed by amino-acid racemase: alr.
Indole <=> L-Tryptophan. L-Serine + Indole <=> L-Tryptophan + H2O (R00674, EC 4.2.1.20). Catalysed by tryptophan synthase alpha chain: trpA.
Pyridoxal phosphate <=> Pyridoxamine phosphate. Pyridoxamine phosphate + H2O + Oxygen <=> Pyridoxal phosphate + Ammonia + Hydrogen peroxide (R00277, EC 1.4.3.5). Catalysed by pyridoxamine 5'-phosphate oxidase: pdxH.
O-Phospho-L-serine <=> L-Cysteine. O-Phospho-L-serine + Hydrogen sulfide <=> L-Cysteine + Orthophosphate (R07274, EC 2.5.1.47). Catalysed by cysteine synthase: cysK.
dTTP <=> dTMP. dTTP + H2O <=> dTMP + Diphosphate (R11323, EC 3.6.1.9). Catalysed by nucleoside triphosphate diphosphatase: mazG.
Thymidine <=> dTMP. dTMP + H2O <=> Thymidine + Orthophosphate (R01569, EC 3.1.3.5). Catalysed by 5'/3'-nucleotidase: surE.
7,8-Diaminononanoate <=> 8-Amino-7-(carboxyamino)nonanoate. 7,8-Diaminononanoate + CO2 <=> 8-Amino-7-(carboxyamino)nonanoate (R12933, EC 6.3.3.3). Catalysed by dethiobiotin synthetase: bioD.
3-Hydroxypimeloyl-CoA <=> 3-Oxopimeloyl-CoA. 3-Hydroxypimeloyl-CoA + NAD+ <=> 3-Oxopimeloyl-CoA + NADH + H+ (R05305, EC 1.1.1.35). Catalysed by 3-hydroxyacyl-CoA dehydrogenase / enoyl-CoA hydratase / 3-hydroxybutyryl-CoA epimerase / enoyl-CoA isomerase: fadB.
3-Oxopimeloyl-CoA <=> Glutaryl-CoA. 3-Oxopimeloyl-CoA + CoA <=> Glutaryl-CoA + Acetyl-CoA (R05586, EC 2.3.1.16). Catalysed by acetyl-CoA acyltransferase: fadA.
Urea-1-carboxylate <=> CO2. Urea-1-carboxylate + H2O <=> 2 CO2 + 2 Ammonia (R00005, EC 3.5.1.54). Catalysed by allophanate hydrolase: atzF (ACFN7Z_03670).
O-Acetyl-L-serine <=> S-Sulfo-L-cysteine. O-Acetyl-L-serine + Thiosulfate <=> S-Sulfo-L-cysteine + Acetate (R03132, EC 2.5.1.144). Catalysed by S-sulfo-L-cysteine synthase (O-acetyl-L-serine-dependent): cysM (ACFN7Z_14585).
S-Formylglutathione <=> Formate. S-Formylglutathione + H2O <=> Formate + Glutathione (R00527, EC 3.1.2.12). Catalysed by S-formylglutathione hydrolase: fghA (ACFN7Z_13025), fghA (ACFN7Z_14170).
Ureidoacrylate <=> Aminoacrylate. Ureidoacrylate + H2O <=> Aminoacrylate + Carbamate (R09980, EC 3.5.1.110). Catalysed by ureidoacrylate peracid hydrolase: rutB.
L-Glutamate 5-semialdehyde <=> L-Glutamate. L-Glutamate 5-semialdehyde + NAD+ + H2O <=> L-Glutamate + NADH + H+ (R00245, EC 1.2.1.88). Catalysed by RHH-type transcriptional regulator, proline utilization regulon repressor / proline dehydrogenase / delta 1-pyrroline-5-carboxylate dehydrogenase: putA.
sn-Glycerol 3-phosphate <=> Glycerol. ATP + Glycerol <=> ADP + sn-Glycerol 3-phosphate (R00847, EC 2.7.1.30). Catalysed by glycerol kinase: glpK (ACFN7Z_13815).
sn-Glycerol 3-phosphate <=> Glycerone phosphate. sn-Glycerol 3-phosphate + FAD <=> Glycerone phosphate + FADH2 (R00848, EC 1.1.5.3). Catalysed by glycerol-3-phosphate dehydrogenase: glpD (ACFN7Z_11625).
Ethanolamine <=> Acetaldehyde. Ethanolamine <=> Acetaldehyde + Ammonia (R00749, EC 4.3.1.7). Catalysed by ethanolamine ammonia-lyase small subunit: eutC (ACFN7Z_07300).
CDP-diacylglycerol <=> Phosphatidylglycerophosphate. CDP-diacylglycerol + sn-Glycerol 3-phosphate <=> CMP + Phosphatidylglycerophosphate (R01801, EC 2.7.8.5). Catalysed by CDP-diacylglycerol---glycerol-3-phosphate 3-phosphatidyltransferase: pgsA (ACFN7Z_15930).
D-Glucose 6-phosphate <=> D-Fructose 6-phosphate (R00771, EC 5.3.1.9). Catalysed by glucose-6-phosphate isomerase: pgi.
Cys-Gly <=> Glycine + L-Cysteine. Cys-Gly + H2O <=> L-Cysteine + Glycine (R00899, EC 3.4.11.2). Catalysed by aminopeptidase N: pepN (ACFN7Z_07625).
R-S-Cysteinylglycine <=> S-Substituted L-cysteine. R-S-Cysteinylglycine + H2O <=> S-Substituted L-cysteine + Glycine (R04951, EC 3.4.11.2). Catalysed by aminopeptidase N: pepN.
ITP <=> IMP. ITP + H2O <=> IMP + Diphosphate (R00720, EC 3.6.1.66). Catalysed by XTP/dITP diphosphohydrolase: rdgB; nucleoside triphosphate diphosphatase: mazG.
ITP <=> IDP. ATP + IDP <=> ADP + ITP (R00722, EC 2.7.4.6). Catalysed by nucleoside-diphosphate kinase: ndk.
Acyl-[acyl-carrier protein] <=> trans-2,3-Dehydroacyl-[acyl-carrier protein]. Acyl-[acyl-carrier protein] + NADP+ <=> trans-2,3-Dehydroacyl-[acyl-carrier protein] + NADPH + H+ (R01404, EC 1.3.1.10). Catalysed by enoyl-[acyl-carrier protein] reductase I: ACFN7Z_02480.
Deoxycytidine <=> dCMP. dCMP + H2O <=> Deoxycytidine + Orthophosphate (R01664, EC 3.1.3.5). Catalysed by 5'/3'-nucleotidase: surE.
Pyridoxal <=> Pyridoxamine. Pyridoxamine + H2O + Oxygen <=> Pyridoxal + Ammonia + Hydrogen peroxide (R01710, EC 1.4.3.5). Catalysed by pyridoxamine 5'-phosphate oxidase: pdxH.
Pyridoxal <=> Pyridoxine. Pyridoxine + Oxygen <=> Pyridoxal + Hydrogen peroxide (R01711, EC 1.4.3.5). Catalysed by pyridoxamine 5'-phosphate oxidase: pdxH.
(R)-S-Lactoylglutathione <=> (R)-Lactate. (R)-S-Lactoylglutathione + H2O <=> Glutathione + (R)-Lactate (R01736, EC 3.1.2.6). Catalysed by hydroxyacylglutathione hydrolase: gloB (ACFN7Z_05665), ACFN7Z_15570.
Nicotinamide-beta-riboside <=> Nicotinamide D-ribonucleotide. Nicotinamide D-ribonucleotide + H2O <=> Nicotinamide-beta-riboside + Orthophosphate (R02323, EC 3.1.3.5). Catalysed by 5'/3'-nucleotidase: surE.
Nicotinamide D-ribonucleotide <=> NAD+. NAD+ + H2O <=> AMP + Nicotinamide D-ribonucleotide (R00103, EC 3.6.1.22, 3.6.1.9). Catalysed by NAD+ diphosphatase: nudC; nucleoside triphosphate diphosphatase: mazG.
Deoxyuridine <=> dUMP. dUMP + H2O <=> Deoxyuridine + Orthophosphate (R02102, EC 3.1.3.5). Catalysed by 5'/3'-nucleotidase: surE.
(R)-S-Lactoylglutathione <=> Methylglyoxal. (R)-S-Lactoylglutathione <=> Glutathione + Methylglyoxal (R02530, EC 4.4.1.5). Catalysed by lactoylglutathione lyase: gloA (ACFN7Z_10050).
beta-D-Fructose 6-phosphate <=> alpha-D-Glucose 6-phosphate. alpha-D-Glucose 6-phosphate <=> beta-D-Fructose 6-phosphate (R02740, EC 5.3.1.9). Catalysed by glucose-6-phosphate isomerase: pgi.
UDP-N-acetylmuramoyl-L-alanine <=> UDP-N-acetylmuramoyl-L-alanyl-D-glutamate. ATP + UDP-N-acetylmuramoyl-L-alanine + D-Glutamate <=> ADP + Orthophosphate + UDP-N-acetylmuramoyl-L-alanyl-D-glutamate (R02783, EC 6.3.2.9). Catalysed by UDP-N-acetylmuramoylalanine--D-glutamate ligase: murD (ACFN7Z_16265).
UDP-N-acetylmuramoyl-L-alanyl-gamma-D-glutamyl-L-lysine <=> UDPMurNAc(oyl-L-Ala-D-gamma-Glu-L-Lys-D-Ala-D-Ala). ATP + UDP-N-acetylmuramoyl-L-alanyl-gamma-D-glutamyl-L-lysine + D-Alanyl-D-alanine <=> ADP + Orthophosphate + UDPMurNAc(oyl-L-Ala-D-gamma-Glu-L-Lys-D-Ala-D-Ala) (R04573, EC 6.3.2.10). Catalysed by UDP-N-acetylmuramoyl-tripeptide--D-alanyl-D-alanine ligase: murF.
UDPMurNAc(oyl-L-Ala-D-gamma-Glu-L-Lys-D-Ala-D-Ala) <=> MurAc(oyl-L-Ala-D-gamma-Glu-L-Lys-D-Ala-D-Ala)-diphospho-undecaprenol. UDPMurNAc(oyl-L-Ala-D-gamma-Glu-L-Lys-D-Ala-D-Ala) + di-trans,poly-cis-Undecaprenyl phosphate <=> UMP + MurAc(oyl-L-Ala-D-gamma-Glu-L-Lys-D-Ala-D-Ala)-diphospho-undecaprenol (R05629, EC 2.7.8.13). Catalysed by phospho-N-acetylmuramoyl-pentapeptide-transferase: mraY.
MurAc(oyl-L-Ala-D-gamma-Glu-L-Lys-D-Ala-D-Ala)-diphospho-undecaprenol <=> Undecaprenyl-diphospho-N-acetylmuramoyl-(N-acetylglucosamine)-L-alanyl-gamma-D-glutamyl-L-lysyl-D-alanyl-D-alanine. MurAc(oyl-L-Ala-D-gamma-Glu-L-Lys-D-Ala-D-Ala)-diphospho-undecaprenol + UDP-N-acetyl-alpha-D-glucosamine <=> Undecaprenyl-diphospho-N-acetylmuramoyl-(N-acetylglucosamine)-L-alanyl-gamma-D-glutamyl-L-lysyl-D-alanyl-D-alanine + UDP (R05662, EC 2.4.1.227). Catalysed by UDP-N-acetylglucosamine--N-acetylmuramyl-(pentapeptide) pyrophosphoryl-undecaprenol N-acetylglucosamine transferase: murG.
XTP <=> Xanthosine 5'-phosphate. XTP + H2O <=> Xanthosine 5'-phosphate + Diphosphate (R02720, EC 3.6.1.66). Catalysed by XTP/dITP diphosphohydrolase: rdgB.
2-Carboxy-2,5-dihydro-5-oxofuran-2-acetate <=> 3-Carboxy-cis,cis-muconate (R03307, EC 5.5.1.2). Catalysed by 3-carboxy-cis,cis-muconate cycloisomerase: pcaB (ACFN7Z_12770).
3-Carboxy-cis,cis-muconate <=> 3,4-Dihydroxybenzoate. 3,4-Dihydroxybenzoate + Oxygen <=> 3-Carboxy-cis,cis-muconate (R01631, EC 1.13.11.3). Catalysed by protocatechuate 3,4-dioxygenase, alpha subunit: pcaG (ACFN7Z_12745); protocatechuate 3,4-dioxygenase, beta subunit: pcaH (ACFN7Z_12750).
3'-AMP <=> Adenosine. 3'-AMP + H2O <=> Adenosine + Orthophosphate (R01562, EC 3.1.3.6). Catalysed by 5'/3'-nucleotidase: surE.
3'-UMP <=> Uridine. 3'-UMP + H2O <=> Uridine + Orthophosphate (R01877, EC 3.1.3.6). Catalysed by 5'/3'-nucleotidase: surE.
Carbamate <=> Carbamoyl phosphate. ATP + Carbamate <=> ADP + Carbamoyl phosphate (R01395, EC 6.3.5.5). Catalysed by carbamoyl-phosphate synthase large subunit: carB; carbamoyl-phosphate synthase small subunit: carA.
Glutaminyl-tRNA <=> L-Glutamyl-tRNA(Gln). Glutaminyl-tRNA + L-Glutamate + Orthophosphate + ADP <=> L-Glutamyl-tRNA(Gln) + L-Glutamine + ATP + H2O (R03905, EC 6.3.5.7). Catalysed by aspartyl-tRNA(Asn)/glutamyl-tRNA(Gln) amidotransferase subunit B: gatB (ACFN7Z_12630); aspartyl-tRNA(Asn)/glutamyl-tRNA(Gln) amidotransferase subunit C: gatC (ACFN7Z_12620).
3'-CMP <=> Cytidine. 3'-CMP + H2O <=> Cytidine + Orthophosphate (R02370, EC 3.1.3.6). Catalysed by 5'/3'-nucleotidase: surE.
3-Hydroxyisovaleryl-CoA <=> 3-Methylcrotonyl-CoA. 3-Hydroxyisovaleryl-CoA <=> 3-Methylcrotonyl-CoA + H2O (R04137, EC 4.2.1.17). Catalysed by 3-hydroxyacyl-CoA dehydrogenase / enoyl-CoA hydratase / 3-hydroxybutyryl-CoA epimerase / enoyl-CoA isomerase: fadB.
(2S,3S)-3-Hydroxy-2-methylbutanoyl-CoA <=> 2-Methylacetoacetyl-CoA. (2S,3S)-3-Hydroxy-2-methylbutanoyl-CoA + NAD+ <=> 2-Methylacetoacetyl-CoA + NADH + H+ (R04203, EC 1.1.1.35). Catalysed by 3-hydroxyacyl-CoA dehydrogenase / enoyl-CoA hydratase / 3-hydroxybutyryl-CoA epimerase / enoyl-CoA isomerase: fadB.
(2S,3S)-3-Hydroxy-2-methylbutanoyl-CoA <=> 2-Methylbut-2-enoyl-CoA. (2S,3S)-3-Hydroxy-2-methylbutanoyl-CoA <=> 2-Methylbut-2-enoyl-CoA + H2O (R04204, EC 4.2.1.17). Catalysed by 3-hydroxyacyl-CoA dehydrogenase / enoyl-CoA hydratase / 3-hydroxybutyryl-CoA epimerase / enoyl-CoA isomerase: fadB.
Selenohomocysteine <=> L-Selenomethionine. Selenohomocysteine + 5-Methyltetrahydropteroyltri-L-glutamate <=> L-Selenomethionine + Tetrahydropteroyltri-L-glutamate (R09365, EC 2.1.1.13). Catalysed by 5-methyltetrahydrofolate--homocysteine methyltransferase: metH.
Guanosine 3'-phosphate <=> Guanosine. Guanosine 3'-phosphate + H2O <=> Guanosine + Orthophosphate (R02148, EC 3.1.3.6). Catalysed by 5'/3'-nucleotidase: surE.
2-Fluorobenzoate <=> 2-Fluorocyclohexadiene-cis,cis-1,2-diol-1-carboxylate. 2-Fluorobenzoate + NADH + H+ + Oxygen <=> 2-Fluorocyclohexadiene-cis,cis-1,2-diol-1-carboxylate + NAD+ (R08100, EC 1.14.12.10). Catalysed by benzoate/toluate 1,2-dioxygenase subunit alpha: benA; benzoate/toluate 1,2-dioxygenase subunit beta: benB; benzoate/toluate 1,2-dioxygenase reductase component: benC.
3-Fluorobenzoate <=> 5-Fluorocyclohexadiene-cis,cis-1,2-diol-1-carboxylate. 3-Fluorobenzoate + NADH + H+ + Oxygen <=> 5-Fluorocyclohexadiene-cis,cis-1,2-diol-1-carboxylate + NAD+ (R08109, EC 1.14.12.10). Catalysed by benzoate/toluate 1,2-dioxygenase subunit alpha: benA; benzoate/toluate 1,2-dioxygenase subunit beta: benB; benzoate/toluate 1,2-dioxygenase reductase component: benC.
5-Fluorocyclohexadiene-cis,cis-1,2-diol-1-carboxylate <=> 4-Fluorocatechol. 5-Fluorocyclohexadiene-cis,cis-1,2-diol-1-carboxylate + NAD+ <=> 4-Fluorocatechol + NADH + CO2 + H+ (R08112, EC 1.3.1.25). Catalysed by dihydroxycyclohexadiene carboxylate dehydrogenase: benD.
4-Fluorocatechol <=> 3-Fluoro-cis,cis-muconate. 4-Fluorocatechol + Oxygen <=> 3-Fluoro-cis,cis-muconate (R08115, EC 1.13.11.1). Catalysed by catechol 1,2-dioxygenase: catA.
4-Fluorobenzoate <=> 4-Fluorocyclohexadiene-cis,cis-1,2-diol-1-carboxylate. 4-Fluorobenzoate + NADH + H+ + Oxygen <=> 4-Fluorocyclohexadiene-cis,cis-1,2-diol-1-carboxylate + NAD+ (R08110, EC 1.14.12.10). Catalysed by benzoate/toluate 1,2-dioxygenase subunit alpha: benA; benzoate/toluate 1,2-dioxygenase subunit beta: benB; benzoate/toluate 1,2-dioxygenase reductase component: benC.
4-Fluorocyclohexadiene-cis,cis-1,2-diol-1-carboxylate <=> 4-Fluorocatechol. 4-Fluorocyclohexadiene-cis,cis-1,2-diol-1-carboxylate + NAD+ <=> 4-Fluorocatechol + NADH + CO2 + H+ (R08113, EC 1.3.1.25). Catalysed by dihydroxycyclohexadiene carboxylate dehydrogenase: benD.
(S)-2-Aminobutanoate <=> gamma-L-Glutamyl-L-2-aminobutyrate. ATP + L-Glutamate + (S)-2-Aminobutanoate <=> ADP + Orthophosphate + gamma-L-Glutamyl-L-2-aminobutyrate (R10993, EC 6.3.2.2). Catalysed by glutamate---cysteine ligase: gshA.
gamma-L-Glutamyl-L-2-aminobutyrate <=> Ophthalmate. ATP + gamma-L-Glutamyl-L-2-aminobutyrate + Glycine <=> ADP + Orthophosphate + Ophthalmate (R10994, EC 6.3.2.3). Catalysed by glutathione synthase: gshB.
Acyl-[acyl-carrier protein] + Malonyl-[acyl-carrier protein] <=> 3-Oxoacyl-[acyl-carrier protein] + CO2 + Acyl-carrier protein (R02768, EC 2.3.1.41). Catalysed by 3-oxoacyl-[acyl-carrier-protein] synthase I: ACFN7Z_14055.

[Other genes on the map]
cydX (ACFN7Z_06915): cytochrome bd-I ubiquinol oxidase subunit X [K00424; EC 7.1.1.7]
atpB (ACFN7Z_16805): F-type H+-transporting ATPase subunit a [K02108]
atpE (ACFN7Z_16800): F-type H+-transporting ATPase subunit c [K02110]
atpA (ACFN7Z_16785): F-type H+/Na+-transporting ATPase subunit alpha [K02111; EC 7.1.2.2, 7.2.2.1]
atpD (ACFN7Z_16775): F-type H+/Na+-transporting ATPase subunit beta [K02112; EC 7.1.2.2, 7.2.2.1]
atpG (ACFN7Z_16780): F-type H+-transporting ATPase subunit gamma [K02115]
ftsI (ACFN7Z_01375): cell division protein FtsI (penicillin-binding protein 3) [K03587; EC 3.4.16.4]
mtgA (ACFN7Z_11760): peptidoglycan glycosyltransferase [K03814; EC 2.4.99.28]
mrcB (ACFN7Z_05135): penicillin-binding protein 1B [K05365; EC 2.4.99.28, 3.4.16.4]
ponA (ACFN7Z_01400): penicillin-binding protein 1A [K05366; EC 2.4.99.28, 3.4.16.4]
mrdA (ACFN7Z_11555): penicillin-binding protein 2 [K05515; EC 3.4.16.4]

[Modules complete in this genome]
Valine/isoleucine biosynthesis, pyruvate => valine / 2-oxobutanoate => isoleucine (M00019)
Cysteine biosynthesis, serine => cysteine (M00021)
Shikimate pathway, phosphoenolpyruvate + erythrose-4P => chorismate (M00022)
Tryptophan biosynthesis, chorismate => tryptophan (M00023)
Phenylalanine biosynthesis, chorismate => phenylpyruvate => phenylalanine (M00024)
Histidine biosynthesis, PRPP => histidine (M00026)
De novo purine biosynthesis, PRPP + glutamine => IMP (M00048)
Adenine ribonucleotide biosynthesis, IMP => ADP,ATP (M00049)
CMP-KDO biosynthesis, ribulose-5P => CMP-KDO (M00063)
NADH:quinone oxidoreductase, prokaryotes (M00144)
Succinate dehydrogenase, prokaryotes (M00149)
Citrate cycle, first carbon oxidation, oxaloacetate => 2-oxoglutarate (M00010)
Citrate cycle, second carbon oxidation, 2-oxoglutarate => oxaloacetate (M00011)
Glyoxylate cycle (M00012)
Gluconeogenesis, oxaloacetate => fructose-6P (M00003)
Glutathione biosynthesis, glutamate => glutathione (M00118)
Pentose phosphate pathway, non-oxidative phase, fructose-6P => ribose-5P (M00007)
Lysine biosynthesis, succinyl-DAP pathway, aspartate => lysine (M00016)
Coenzyme A biosynthesis, pantothenate => CoA (M00120)
Heme biosynthesis, plants and bacteria, glutamate => heme (M00121)
Biotin biosynthesis, pimeloyl-ACP/CoA => biotin (M00123)
Betaine biosynthesis, choline => betaine (M00555)
Benzoate degradation, benzoate => catechol / methylbenzoate => methylcatechol (M00551)
Isoleucine biosynthesis, threonine => 2-oxobutanoate => isoleucine (M00570)
Pimeloyl-ACP biosynthesis, BioC-BioH pathway, malonyl-ACP => pimeloyl-ACP (M00572)
F-type ATPase, prokaryotes and chloroplasts (M00157)
Phosphate acetyltransferase-acetate kinase pathway, acetyl-CoA => acetate (M00579)
Leucine biosynthesis, 2-oxoisovalerate => 2-oxoisocaproate (M00432)
Fatty acid biosynthesis, elongation (M00083)
Pyruvate oxidation, pyruvate => acetyl-CoA (M00307)
beta-Oxidation (M00087)
Phosphatidylethanolamine (PE) biosynthesis, PA => PS => PE (M00093)
Arginine biosynthesis, ornithine => arginine (M00844)
Arginine succinyltransferase pathway, arginine => glutamate (M00879)
Lipoic acid biosynthesis, plants and bacteria, octanoyl-ACP => dihydrolipoyl-E2/H (M00881)
Pyrimidine deoxyribonucleotide biosynthesis, UDP => dTTP (M00938)
Proline degradation, proline => glutamate (M00970)
UDP-GlcNAc biosynthesis, prokaryotes, Fru-6P => UDP-GlcNAc (M00909)
Thiamine salvage pathway, HMP/HET => TMP (M00899)
UDP-MurNAc biosynthesis, Fru-6P => UDP-MurNAc (M00995)
PreQ1 biosynthesis, GTP => 7-Aminomethyl-7-deazaguanine (M00988)
Methylcitrate cycle (M00982)
